# D-Amino acid metabolism - Mycobacterium sp. djl-10
KEGG pathway myj00470
Organism: Mycobacterium sp. djl-10 (Prokaryotes > Bacteria > Actinomycetota > Mycobacterium)
The steps and any description are KEGG's general ones. This genome's genes are matched to them by orthology.
Only part of this genome's gene assignments is listed here.
Class: Metabolism > Metabolism of other amino acids

Reactions:
* D-Arginine => D-Ornithine. D-Arginine + H2O <=> D-Ornithine + Urea (R02458, EC 3.5.3.10). Catalysed by guanidinobutyrase / D-arginase: BCA37_17150, BCA37_22860, BCA37_29105.
* L-Alanine <=> D-Alanine (R00401, EC 5.1.1.1). Catalysed by alanine racemase: BCA37_08355.
* L-Glutamate <=> D-Glutamate (R00260, EC 5.1.1.3). Catalysed by glutamate racemase: BCA37_22935.
* LL-2,6-Diaminoheptanedioate <=> meso-2,6-Diaminoheptanedioate (R02735, EC 5.1.1.7). Catalysed by diaminopimelate epimerase: BCA37_13070.
